Cardiolipin Biosynthesis CL(16:1(9Z)/16:1(9Z)/14:0/20:5(5Z,8Z,11Z,14Z,17Z)) (SMP0640569)

Organism: Rattus norvegicus
Category: Metabolite Pathway / Metabolic
Propagated by homology from SMP0209722

Description
Cardiolipin (CL) is an important component of the inner mitochondrial membrane where it constitutes about 20% of the total lipid composition. It is essential for the optimal function of numerous enzymes that are involved in mitochondrial energy metabolism (Wikipedia). Cardiolipin biosynthesis occurs mainly in the mitochondria, but there also exists an alternative synthesis route for CDP-diacylglycerol that takes place in the endoplasmic reticulum. This second route may supplement this pathway. All membrane-localized enzymes are coloured dark green in the image. First, dihydroxyacetone phosphate (or glycerone phosphate) from glycolysis is used by the cytosolic enzyme glycerol-3-phosphate dehydrogenase [NAD(+)] to synthesize sn-glycerol 3-phosphate. Second, the mitochondrial outer membrane enzyme glycerol-3-phosphate acyltransferase esterifies an acyl-group to the sn-1 position of sn-glycerol 3-phosphate to form 1-acyl-sn-glycerol 3-phosphate (lysophosphatidic acid or LPA). Third, the enzyme 1-acyl-sn-glycerol-3-phosphate acyltransferase converts LPA into phosphatidic acid (PA or 1,2-diacyl-sn-glycerol 3-phosphate) by esterifying an acyl-group to the sn-2 position of the glycerol backbone. PA is then transferred to the inner mitochondrial membrane to continue cardiolipin synthesis. Fourth, magnesium-dependent phosphatidate cytidylyltransferase catalyzes the conversion of PA into CDP-diacylglycerol. Fifth, CDP-diacylglycerol--glycerol-3-phosphate 3-phosphatidyltransferase synthesizes phosphatidylglycerophosphate (PGP). Sixth, phosphatidylglycerophosphatase and protein-tyrosine phosphatase dephosphorylates PGP to form phosphatidylglycerol (PG). Last, cardiolipin synthase catalyzes the synthesis of cardiolipin by transferring a phosphatidyl group from a second CDP-diacylglycerol to PG. It requires a divalent metal cation cofactor.

References
PMID 15057822, PMID 22673903, PMID 15489334, PMID 15632090